combined_model (LewisLabUCSD/celegans_reconciliation): Ubiquinone and other terpenoid-quinone biosynthesis
Organism: an organism or community that the file does not name
19 reactions and 15 genes.

reaction | equation | compartment | EC | gene rule | PMID
L-tyrosine:2-oxoglutarate aminotransferase | 2-Oxoglutarate + L-Tyrosine <-> L-Glutamate + 3-(4-Hydroxyphenyl)pyruvate | mitochondrion | - | got-2.1 or got-2.2 | -
4-hydroxyphenyllactate:NAD+ oxidoreductase | NADH + H+ + 3-(4-Hydroxyphenyl)pyruvate <-> NAD+ + 3-(4-Hydroxyphenyl)lactate | mitochondrion | - | unknown gene | -
3-(4-hydroxyphenyl)lactate hydro-lyase (4-coumarate-forming) | 3-(4-Hydroxyphenyl)lactate -> H2O + trans-4-Hydroxycinnamate | mitochondrion | - | unknown gene | -
4-Coumarate:CoA ligase (AMP-forming) | CoA + ATP + trans-4-Hydroxycinnamate -> Diphosphate + 4-Coumaroyl-CoA + AMP | mitochondrion | - | acs-6 | -
4-hydroxybenzoyl-CoA formation | CoA + NAD+ + H2O + 4-Coumaroyl-CoA -> Acetyl-CoA + NADH + H+ + 4-hydroxybenoyl-CoA | mitochondrion | - | unknown gene | -
4-Hydroxybenzoyl-CoA hydrolase | H2O + 4-hydroxybenoyl-CoA -> CoA + H+ + 4-Hydroxybenzoate | mitochondrion | - | unknown gene | -
nonaprenyl-4-hydroxybenzoate transferase | 4-Hydroxybenzoate + all-trans-Nonaprenyl diphosphate -> Diphosphate + 3-Nonaprenyl-4-hydroxybenzoate | mitochondrion | - | coq-2 | -
Hydroxylation of 3-Decaprenyl-4-hydroxybenzoate (NAD) | NADH + H+ + O2 + 3-Nonaprenyl-4-hydroxybenzoate -> NAD+ + H2O + 3-nonaprenyl-4,5-dihydroxybenzoate | mitochondrion | - | unknown gene | -
dihydroxydecaprenylbenzoate methyltransferase | 3-nonaprenyl-4,5-dihydroxybenzoate + S-Adenosyl-L-methionine -> H+ + 3-nonaprenyl-4-hydroxy-5-methoxybenzoate + S-Adenosyl-L-homocysteine | mitochondrion | - | coq-3 | -
3-Decaprenyl-4-hydroxy-5-methoxybenzoate  decarboxylation | H+ + 3-nonaprenyl-4-hydroxy-5-methoxybenzoate -> CO2 + 2-nonaprenyl-6-methoxyphenol | mitochondrion | - | unknown gene | -
Ubiquinone biosynthesis monooxgenase COQ6 | O2 + 2-nonaprenyl-6-methoxyphenol -> H2O + 2-nonaprenyl-6-methoxy-1,4-benzoquinone | mitochondrion | - | coq-6 | -
Ubiquinone biosynthesis methyltransferase COQ5 | S-Adenosyl-L-methionine + 2-nonaprenyl-6-methoxy-1,4-benzoquinone -> H+ + S-Adenosyl-L-homocysteine + 2-nonaprenyl-3-methyl-6-methoxy-1,4-benzoquinone | mitochondrion | - | coq-5 | -
Ubiquinone biosynthesis COQ7 | H+ + NADPH + O2 + 2-nonaprenyl-3-methyl-6-methoxy-1,4-benzoquinone -> H2O + NADP+ + 2-Decaprenyl-3-methyl-5-hydroxy-6-methoxy-1,4-benzoquinone | mitochondrion | - | clk-1 | -
methyltransferase COQ3 | S-Adenosyl-L-methionine + 2-Decaprenyl-3-methyl-5-hydroxy-6-methoxy-1,4-benzoquinone -> H+ + S-Adenosyl-L-homocysteine + Ubiquinone-9 | mitochondrion | - | coq-3 | -
Hydroxylation of 3-Decaprenyl-4-hydroxybenzoate (NADP) | H+ + NADPH + O2 + 3-Nonaprenyl-4-hydroxybenzoate -> H2O + NADP+ + 3-nonaprenyl-4,5-dihydroxybenzoate | mitochondrion | - | unknown gene | -
L-tyrosine:2-oxoglutarate aminotransferase | 2-Oxoglutarate + L-Tyrosine <-> L-Glutamate + 3-(4-Hydroxyphenyl)pyruvate | cytosol | - | (got-1.1 or got-1.2 or got-1.3) or tatn-1 | -
4-Hydroxyphenylpyruvate:oxygen oxidoreductase (hydroxylating,decarboxylating) | O2 + 3-(4-Hydroxyphenyl)pyruvate -> CO2 + Homogentisate | cytosol | - | C31H2.4 or hpd-1 | -
rhodoquinone-9 biosynthesis | 3 NAD+ + H2O + Ammonium + Ubiquinone-9 -> CO2 + 3 NADH + 4 H+ + Rhodoquinone-9 | mitochondrion | - | unknown gene | -
ubiquinone demand | Ubiquinone -> | mitochondrion | - | NA | -